A KEGG organism pathway
Organism: Staphylococcus sp. NRL 16/872 (Prokaryotes > Bacteria > Bacilli > Staphylococcus)
Derived from the reference map by orthology, which does not show that the pathway is active here.
Only part of this genome's gene assignments is listed here.

Reactions:
- 2-Dehydro-3-deoxy-D-arabino-heptonate 7-phosphate => 3-Dehydroquinate. 2-Dehydro-3-deoxy-D-arabino-heptonate 7-phosphate <=> 3-Dehydroquinate + Orthophosphate (R03083, EC 4.2.3.4). Catalysed by 3-dehydroquinate synthase: aroB (MT340_007045).
- Phenylpyruvate <=> L-Phenylalanine. L-Phenylalanine + 2-Oxoglutarate <=> Phenylpyruvate + L-Glutamate (R00694, EC 2.6.1.9). Catalysed by histidinol-phosphate aminotransferase: hisC (MT340_010350).
- 3-(4-Hydroxyphenyl)pyruvate <=> L-Tyrosine. L-Tyrosine + 2-Oxoglutarate <=> 3-(4-Hydroxyphenyl)pyruvate + L-Glutamate (R00734, EC 2.6.1.9). Catalysed by histidinol-phosphate aminotransferase: hisC.

Name of this pathway: Phenylalanine, tyrosine and tryptophan biosynthesis - Staphylococcus sp. NRL 16/872
KEGG pathway staz00400
Class: Metabolism > Amino acid metabolism
